A KEGG organism pathway
Organism: Vibrio sp. J383 (Prokaryotes > Bacteria > other Gammaproteobacteria > Vibrio)
Projected from a reference pathway through KEGG orthologs, so not all of it need apply to this organism.
Only part of this genome's gene assignments is listed here.

Reaction sequence 1 (genes listed for only part of it)
(1) Phosphoenolpyruvate + D-Erythrose 4-phosphate => 2-Dehydro-3-deoxy-D-arabino-heptonate 7-phosphate. Reaction R01826.
(2) 2-Dehydro-3-deoxy-D-arabino-heptonate 7-phosphate => 3-Dehydroquinate. 2-Dehydro-3-deoxy-D-arabino-heptonate 7-phosphate <=> 3-Dehydroquinate + Orthophosphate (R03083, EC 4.2.3.4). Catalysed by 3-dehydroquinate synthase: aroB (M4S28_16265).
(3) 3-Dehydroquinate <=> 3-Dehydroshikimate. 3-Dehydroquinate <=> 3-Dehydroshikimate + H2O (R03084, EC 4.2.1.10). Catalysed by 3-dehydroquinate dehydratase II: aroQ (M4S28_00275).
(4) 3-Dehydroshikimate <=> Shikimate. Reaction R02413.
(5) Shikimate => Shikimate 3-phosphate. ATP + Shikimate <=> ADP + Shikimate 3-phosphate (R02412, EC 2.7.1.71). Catalysed by shikimate kinase: aroK (M4S28_16270).
(6) Shikimate 3-phosphate <=> 5-O-(1-Carboxyvinyl)-3-phosphoshikimate. Phosphoenolpyruvate + Shikimate 3-phosphate <=> Orthophosphate + 5-O-(1-Carboxyvinyl)-3-phosphoshikimate (R03460, EC 2.5.1.19). Catalysed by 3-phosphoshikimate 1-carboxyvinyltransferase: aroA (M4S28_12005).
(7) 5-O-(1-Carboxyvinyl)-3-phosphoshikimate => Chorismate. 5-O-(1-Carboxyvinyl)-3-phosphoshikimate <=> Chorismate + Orthophosphate (R01714, EC 4.2.3.5). Catalysed by chorismate synthase: aroC (M4S28_12900).

Reaction sequence 2
(1) Chorismate <=> Prephenate (R01715, EC 5.4.99.5). Catalysed by chorismate mutase / prephenate dehydratase: pheA (M4S28_03985); chorismate mutase / prephenate dehydrogenase: tyrA (M4S28_03945).
(2) Prephenate => Phenylpyruvate. Prephenate <=> Phenylpyruvate + H2O + CO2 (R01373, EC 4.2.1.51). Catalysed by chorismate mutase / prephenate dehydratase: pheA.
(3) Phenylpyruvate <=> L-Phenylalanine. L-Phenylalanine + 2-Oxoglutarate <=> Phenylpyruvate + L-Glutamate (R00694, EC 2.6.1.9). Catalysed by histidinol-phosphate aminotransferase: hisC (M4S28_06670), hisC (M4S28_11670).

Reaction sequence 3
(1) Chorismate <=> Prephenate. Reaction R01715 (pheA, tyrA), as in step 1 of reaction sequence 2.
(2) Prephenate <=> 3-(4-Hydroxyphenyl)pyruvate. Prephenate + NAD+ <=> 3-(4-Hydroxyphenyl)pyruvate + CO2 + NADH + H+ (R01728, EC 1.3.1.12). Catalysed by chorismate mutase / prephenate dehydrogenase: tyrA.
(3) 3-(4-Hydroxyphenyl)pyruvate <=> L-Tyrosine. L-Tyrosine + 2-Oxoglutarate <=> 3-(4-Hydroxyphenyl)pyruvate + L-Glutamate (R00734, EC 2.6.1.9). Catalysed by histidinol-phosphate aminotransferase: hisC.

Further reactions
  Indoleglycerol phosphate <=> L-Tryptophan. L-Serine + Indoleglycerol phosphate <=> L-Tryptophan + D-Glyceraldehyde 3-phosphate + H2O (R02722, EC 4.2.1.20). Catalysed by tryptophan synthase alpha chain: trpA (M4S28_11630).
  L-Arogenate => L-Phenylalanine. L-Arogenate <=> L-Phenylalanine + H2O + CO2 (R00691, EC 4.2.1.51). Catalysed by chorismate mutase / prephenate dehydratase: pheA.
  Indoleglycerol phosphate <=> Indole. Indoleglycerol phosphate <=> Indole + D-Glyceraldehyde 3-phosphate (R02340, EC 4.2.1.20). Catalysed by tryptophan synthase alpha chain: trpA.
  Indole => L-Tryptophan. L-Serine + Indole <=> L-Tryptophan + H2O (R00674, EC 4.2.1.20). Catalysed by tryptophan synthase alpha chain: trpA.
  L-Phenylalanine => L-Tyrosine. Tetrahydrobiopterin + L-Phenylalanine + Oxygen <=> Dihydrobiopterin + L-Tyrosine + H2O (R01795, EC 1.14.16.1). Catalysed by phenylalanine-4-hydroxylase: phhA (M4S28_18625).

Name of this pathway: Phenylalanine, tyrosine and tryptophan biosynthesis - Vibrio sp. J383
KEGG pathway viz00400
Class: Metabolism > Amino acid metabolism

Modules complete in this genome
  Shikimate pathway, phosphoenolpyruvate + erythrose-4P => chorismate (M00022)
  Tryptophan biosynthesis, chorismate => tryptophan (M00023)
  Phenylalanine biosynthesis, chorismate => phenylpyruvate => phenylalanine (M00024)
